Vitamin B6 metabolism in Fusobacterium nucleatum subsp animalis 7 1
Subsystem of AGORA2 Fusobacterium nucleatum subsp animalis 7 1, a genome-scale metabolic model of Fusobacterium nucleatum subsp animalis 7 1, version 2.01. It holds 4 reactions and 4 genes.

1. Erythrose 4-phosphate dehydrogenase, EC 1.2.1.72
   D-Erythrose 4-phosphate + H2O + NAD+ <=> 4-Phospho-D-erythronate + 2 H+ + NADH  (cytosol)
   Genes: 457405.1.1031.peg

2. Erythronate 4-phosphate (4per) dehydrogenase, EC 1.1.1.290
   4-Phospho-D-erythronate + NAD+ <=> H+ + NADH + 2-Oxo-3-hydroxy-4-phosphobutanoate  (cytosol)
   Genes: 457405.1.835_4.peg

3. NAD-dependent threonine 4-phosphate dehydrogenase, EC 1.1.1.262
   NAD+ + O-Phospho-4-hydroxy-L-threonine <=> 2-Amino-3-oxo-4-phosphonooxybutyrate + H+ + NADH  (cytosol)
   Genes: 457405.1.199_7.peg

4. Pyridoxine biosynthesis glutamine amidotransferase, EC 2.4.2.-
   Glyceraldehyde 3-phosphate + L-glutamine + D-ribulose 5-phosphate(2-) => L-glutamate + 3 H2O + H+ + phosphate + Pyridoxal 5-phosphate  (cytosol)
   Genes: 457405.3.peg.467

Genes: 457405.1.1031.peg, 457405.1.835_4.peg, 457405.1.199_7.peg, 457405.3.peg.467